One subsystem of AGORA2 Salmonella enterica subsp enterica serovar Heidelberg str 41573, a genome-scale metabolic model of Salmonella enterica subsp enterica serovar Heidelberg str 41573, version 2.01: 3 reactions and 3 genes.

reaction | equation | compartment | EC | gene rule | PMID
2,6-dihydroxypseudooxynicotine hydrolase | 2,6-Dihydroxypseudooxynicotine + H2O ⇌ 2,6-Dihydroxypyridine + 4-Methylaminobutyrate + H+ | cytosol | - | SEEH1573_RS33175 | -
2,3-Dimethylmalate pyruvate-lyase | 2,3-Dimethylmalate ⇌ Propionate + Pyruvate | cytosol | - | WP_000640013.1 | -
Methylitaconate delta2-delta3-isomerase | Methylitaconate ⇌ 2,3-Dimethylmaleate | cytosol | - | WP_000151583.1 | -

Genes: SEEH1573_RS33175, WP_000640013.1, WP_000151583.1

Subsystem: Nicotine degradation